Fatty acid synthesis in Listeria monocytogenes
Subsystem of Listeria_monocytogenes_FSL_R2_561 (opencobra/cobratoolbox), a genome-scale metabolic model of Listeria monocytogenes. It holds 132 reactions and 8 genes.

1. 2-methylpropionyl-ACPmalonyl-[acyl-carrier-protein] C-acyltransferase (decarboxylating)
   H+ + Malonyl-[acyl-carrier protein] + 2-methylpropionyl-ACP,isobutyryl-ACP -> acyl carrier protein + CO2 + 4-methyl-3-oxo-pentanoyl-ACP  (cytosol)
   Genes: 393126.8.peg.2291 and 393126.8.peg.2290

2. 4-methyl-3-oxo-pentanoyl-ACPNADP+ oxidoreductase
   H+ + NADPH + 4-methyl-3-oxo-pentanoyl-ACP <-> NADP+ + 4-methyl-3-hydroxy-pentanoyl-ACP  (cytosol)
   Genes: 393126.8.peg.350 or 393126.8.peg.1470 or 393126.8.peg.1893

3. 4-methyl-3-hydroxy-pentanoyl-ACP hydro-lyase
   4-methyl-3-hydroxy-pentanoyl-ACP -> H2O + 4-methyl-trans-pent-2-enoyl-ACP  (cytosol)
   Genes: 393126.8.peg.2614

4. 4mtpent2eACP[c][e]:nad[c]P+ oxidoreductase (A-specific)
   H+ + NADPH + 4-methyl-trans-pent-2-enoyl-ACP -> NADP+ + 4-methyl-pentanoyl-ACP  (cytosol)
   Genes: 393126.8.peg.1771

5. 4-methyl-pentanoyl-ACPmalonyl-[acyl-carrier-protein] C-acyltransferase (decarboxylating)
   H+ + Malonyl-[acyl-carrier protein] + 4-methyl-pentanoyl-ACP -> acyl carrier protein + CO2 + 6-methyl-3-oxo-heptanoyl-ACP  (cytosol)
   Genes: 393126.8.peg.2291 and 393126.8.peg.2290

6. 6-methyl-3-oxo-heptanoyl-ACPNADP+ oxidoreductase
   H+ + NADPH + 6-methyl-3-oxo-heptanoyl-ACP <-> NADP+ + 6-methyl-3-hydroxy-heptanoyl-ACP  (cytosol)
   Genes: 393126.8.peg.350 or 393126.8.peg.1470 or 393126.8.peg.1893

7. 6-methyl-3-hydroxy-heptanoyl-ACP hydro-lyase
   6-methyl-3-hydroxy-heptanoyl-ACP -> H2O + 6-methyl-trans-hept-2-enoyl-ACP  (cytosol)
   Genes: 393126.8.peg.2614

8. 6mthept2eACP[c][e]:nad[c]P+ oxidoreductase (A-specific)
   H+ + NADPH + 6-methyl-trans-hept-2-enoyl-ACP -> NADP+ + 6-methyl-heptanoyl-ACP  (cytosol)
   Genes: 393126.8.peg.1771

9. 6-methyl-heptanoyl-ACPmalonyl-[acyl-carrier-protein] C-acyltransferase (decarboxylating)
   H+ + Malonyl-[acyl-carrier protein] + 6-methyl-heptanoyl-ACP -> acyl carrier protein + CO2 + 8-methyl-3-oxo-nonanoyl-ACP  (cytosol)
   Genes: 393126.8.peg.2291 and 393126.8.peg.2290

10. 8-methyl-3-oxo-nonanoyl-ACPNADP+ oxidoreductase
   H+ + NADPH + 8-methyl-3-oxo-nonanoyl-ACP <-> NADP+ + 8-methyl-3-hydroxy-nonanoyl-ACP  (cytosol)
   Genes: 393126.8.peg.350 or 393126.8.peg.1470 or 393126.8.peg.1893

11. 8-methyl-3-hydroxy-nonanoyl-ACP hydro-lyase
   8-methyl-3-hydroxy-nonanoyl-ACP -> H2O + 8-methyl-trans-non-2-enoyl-ACP  (cytosol)
   Genes: 393126.8.peg.2614

12. 8mtnon2eACP[c][e]:nad[c]P+ oxidoreductase (A-specific)
   H+ + NADPH + 8-methyl-trans-non-2-enoyl-ACP -> NADP+ + 8-methyl-nonanoyl-ACP  (cytosol)
   Genes: 393126.8.peg.1771

13. 8-methyl-nonanoyl-ACPmalonyl-[acyl-carrier-protein] C-acyltransferase (decarboxylating)
   H+ + Malonyl-[acyl-carrier protein] + 8-methyl-nonanoyl-ACP -> acyl carrier protein + CO2 + 10-methyl-3-oxo-undecanoyl-ACP  (cytosol)
   Genes: 393126.8.peg.2291 and 393126.8.peg.2290

14. 10-methyl-3-oxo-undecanoyl-ACPNADP+ oxidoreductase
   H+ + NADPH + 10-methyl-3-oxo-undecanoyl-ACP <-> NADP+ + 10-methyl-3-hydroxy-undecanoyl-ACP  (cytosol)
   Genes: 393126.8.peg.350 or 393126.8.peg.1470 or 393126.8.peg.1893

15. 10-methyl-3-hydroxy-undecanoyl-ACP hydro-lyase
   10-methyl-3-hydroxy-undecanoyl-ACP -> H2O + 10-methyl-trans-undec-2-enoyl-ACP  (cytosol)
   Genes: 393126.8.peg.2614

16. 10mtundec2eACP[c][e]:nad[c]P+ oxidoreductase (A-specific)
   H+ + NADPH + 10-methyl-trans-undec-2-enoyl-ACP -> NADP+ + 10-methyl-undecanoyl-ACP  (cytosol)
   Genes: 393126.8.peg.1771

17. 10-methyl-undecanoyl-ACPmalonyl-[acyl-carrier-protein] C-acyltransferase (decarboxylating)
   H+ + Malonyl-[acyl-carrier protein] + 10-methyl-undecanoyl-ACP -> acyl carrier protein + CO2 + 12-methyl-3-oxo-tridecanoyl-ACP  (cytosol)
   Genes: 393126.8.peg.2291 and 393126.8.peg.2290

18. 12-methyl-3-oxo-tridecanoyl-ACPNADP+ oxidoreductase
   H+ + NADPH + 12-methyl-3-oxo-tridecanoyl-ACP <-> NADP+ + 12-methyl-3-hydroxy-tridecanoyl-ACP  (cytosol)
   Genes: 393126.8.peg.350 or 393126.8.peg.1470 or 393126.8.peg.1893

19. 12-methyl-3-hydroxy-tridecanoyl-ACP hydro-lyase
   12-methyl-3-hydroxy-tridecanoyl-ACP -> H2O + 12-methyl-trans-tridec-2-enoyl-ACP  (cytosol)
   Genes: 393126.8.peg.2614

20. 12mttritec2eACP[c][e]:nad[c]P+ oxidoreductase (A-specific)
   H+ + NADPH + 12-methyl-trans-tridec-2-enoyl-ACP -> NADP+ + 12-methyl-tridecanoyl-ACP  (cytosol)
   Genes: 393126.8.peg.1771

21. 12-methyl-tridecanoyl-ACPmalonyl-[acyl-carrier-protein] C-acyltransferase (decarboxylating)
   H+ + Malonyl-[acyl-carrier protein] + 12-methyl-tridecanoyl-ACP -> acyl carrier protein + CO2 + 14-methyl-3-oxo-pentadecanoyl-ACP  (cytosol)
   Genes: 393126.8.peg.2291 and 393126.8.peg.2290

22. 14-methyl-3-oxo-pentadecanoyl-ACPNADP+ oxidoreductase
   H+ + NADPH + 14-methyl-3-oxo-pentadecanoyl-ACP <-> NADP+ + 14-methyl-3-hydroxy-pentadecanoyl-ACP  (cytosol)
   Genes: 393126.8.peg.350 or 393126.8.peg.1470 or 393126.8.peg.1893

23. 14-methyl-3-hydroxy-pentadecanoyl-ACP hydro-lyase
   14-methyl-3-hydroxy-pentadecanoyl-ACP -> H2O + 14-methyl-trans-pentadec-2-enoyl-ACP  (cytosol)
   Genes: 393126.8.peg.2614

24. 14mtpentdec2eACP[c][e]:nad[c]P+ oxidoreductase (A-specific)
   H+ + NADPH + 14-methyl-trans-pentadec-2-enoyl-ACP -> NADP+ + 14-methyl-pentadecanoyl-ACP  (cytosol)
   Genes: 393126.8.peg.1771

25. 14-methyl-trans-pentadec-2-enoyl-ACPNAD+ oxidoreductase (A-specific)
   H+ + 14-methyl-trans-pentadec-2-enoyl-ACP + NADH -> NAD+ + 14-methyl-pentadecanoyl-ACP  (cytosol)
   Genes: 393126.8.peg.997

26. acyl-[acyl-carrier-protein] synthetase  (n-C12:0), EC 6.2.1.
   acyl carrier protein + ATP + laurate -> Dodecanoyl-ACP (n-C12:0ACP) + AMP + Diphosphate  (cytosol)

27. 3-oxoacyl-[acyl-carrier-protein] synthase (n-C14:0), EC 2.3.1.86
   H+ + Malonyl-[acyl-carrier protein] + Dodecanoyl-ACP (n-C12:0ACP) -> acyl carrier protein + CO2 + 3-Oxotetradecanoyl-[acyl-carrier protein]  (cytosol)
   Genes: 393126.8.peg.2291 and 393126.8.peg.2290

28. 3-oxoacyl-[acyl-carrier-protein] reductase (n-C14:0), EC 1.1.1.100, 2.3.1.-, 2.3.1.85
   H+ + NADPH + 3-Oxotetradecanoyl-[acyl-carrier protein] <-> NADP+ + (R)-3-Hydroxytetradecanoyl-[acyl-carrier protein]  (cytosol)
   Genes: 393126.8.peg.350 or 393126.8.peg.1470 or 393126.8.peg.1893

29. 3-hydroxyacyl-[acyl-carrier-protein] dehydratase (n-C14:0), EC 2.3.1.-, 2.3.1.85, 2.3.1.86
   (R)-3-Hydroxytetradecanoyl-[acyl-carrier protein] -> H2O + trans-Tetradec-2-enoyl-[acyl-carrier protein]  (cytosol)
   Genes: 393126.8.peg.2614

30. enoyl-[acyl-carrier-protein] reductase (NADH) (n-C14:0), EC 2.3.1.-
   H+ + trans-Tetradec-2-enoyl-[acyl-carrier protein] + NADH -> Myristoyl-ACP (n-C14:0ACP) + NAD+  (cytosol)
   Genes: 393126.8.peg.997

31. 3-oxoacyl-[acyl-carrier-protein] synthase (n-C16:0), EC 2.3.1.86
   H+ + Malonyl-[acyl-carrier protein] + Myristoyl-ACP (n-C14:0ACP) -> acyl carrier protein + CO2 + 3-Oxohexadecanoyl-[acyl-carrier protein]  (cytosol)
   Genes: 393126.8.peg.2291 and 393126.8.peg.2290

32. 3-oxoacyl-[acyl-carrier-protein] reductase (n-C16:0), EC 1.1.1.100, 2.3.1.-, 2.3.1.85
   H+ + NADPH + 3-Oxohexadecanoyl-[acyl-carrier protein] <-> NADP+ + R-3-hydroxypalmitoyl-[acyl-carrier protein]  (cytosol)
   Genes: 393126.8.peg.350 or 393126.8.peg.1470 or 393126.8.peg.1893

33. 3-hydroxyacyl-[acyl-carrier-protein] dehydratase (n-C16:0), EC 2.3.1.-, 2.3.1.85, 2.3.1.86
   R-3-hydroxypalmitoyl-[acyl-carrier protein] -> H2O + trans-Hexadec-2-enoyl-[acyl-carrier protein]  (cytosol)
   Genes: 393126.8.peg.2614

34. enoyl-[acyl-carrier-protein] reductase (NADH) (n-C16:0), EC 1.3.1.9
   H+ + trans-Hexadec-2-enoyl-[acyl-carrier protein] + NADH -> Palmitoyl-ACP (n-C16:0ACP) + NAD+  (cytosol)
   Genes: 393126.8.peg.997

35. 3-oxoacyl-[acyl-carrier-protein] synthase (n-C18:0), EC 2.3.1.41
   H+ + Malonyl-[acyl-carrier protein] + Palmitoyl-ACP (n-C16:0ACP) -> acyl carrier protein + CO2 + 3-Oxooctadecanoyl-[acyl-carrier protein]  (cytosol)
   Genes: 393126.8.peg.2291 and 393126.8.peg.2290

36. 3-oxoacyl-[acyl-carrier-protein] reductase (n-C18:0), EC 1.1.1.100
   H+ + NADPH + 3-Oxooctadecanoyl-[acyl-carrier protein] <-> NADP+ + (R)-3-Hydroxyoctadecanoyl-[acyl-carrier protein]  (cytosol)
   Genes: 393126.8.peg.350 or 393126.8.peg.1470 or 393126.8.peg.1893

37. 3-hydroxyacyl-[acyl-carrier-protein] dehydratase (n-C18:0), EC 2.3.1.-, 4.2.1.-, 4.2.1.61
   (R)-3-Hydroxyoctadecanoyl-[acyl-carrier protein] -> H2O + trans-octadec-2-enoyl-[acyl-carrier protein]  (cytosol)
   Genes: 393126.8.peg.2614

38. enoyl-[acyl-carrier-protein] reductase (NADH) (n-C18:0), EC 1.3.1.9
   H+ + trans-octadec-2-enoyl-[acyl-carrier protein] + NADH -> NAD+ + Octadecanoyl-ACP (n-C18:0ACP)  (cytosol)
   Genes: 393126.8.peg.997

39. enoyl-[acyl-carrier-protein] reductase (NADPH) (n-C18:0), EC 1.3.1.10
   H+ + NADPH + trans-octadec-2-enoyl-[acyl-carrier protein] -> NADP+ + Octadecanoyl-ACP (n-C18:0ACP)  (cytosol)
   Genes: 393126.8.peg.1771

40. enoyl-[acyl-carrier-protein] reductase (NADPH) (n-C16:0), EC 1.3.1.10
   H+ + NADPH + trans-Hexadec-2-enoyl-[acyl-carrier protein] -> NADP+ + Palmitoyl-ACP (n-C16:0ACP)  (cytosol)
   Genes: 393126.8.peg.1771

41. 3-hydroxy-palmetoyl-ACP synthesis
   2 H+ + NADPH + Malonyl-[acyl-carrier protein] + Myristoyl-ACP (n-C14:0ACP) -> NADP+ + acyl carrier protein + R-3-hydroxypalmitoyl-[acyl-carrier protein] + CO2  (cytosol)

42. enoyl-[acyl-carrier-protein] reductase (NADPH) (n-C14:0), EC 2.3.1.86
   H+ + NADPH + trans-Tetradec-2-enoyl-[acyl-carrier protein] -> NADP+ + Myristoyl-ACP (n-C14:0ACP)  (cytosol)
   Genes: 393126.8.peg.1771

43. 12-methyl-trans-tridec-2-enoyl-ACPNAD+ oxidoreductase (A-specific)
   H+ + 12-methyl-trans-tridec-2-enoyl-ACP + NADH -> 12-methyl-tridecanoyl-ACP + NAD+  (cytosol)
   Genes: 393126.8.peg.997

44. 10-methyl-trans-undec-2-enoyl-ACPNAD+ oxidoreductase (A-specific)
   H+ + 10-methyl-trans-undec-2-enoyl-ACP + NADH -> 10-methyl-undecanoyl-ACP + NAD+  (cytosol)
   Genes: 393126.8.peg.997

45. 8-methyl-trans-non-2-enoyl-ACPNAD+ oxidoreductase (A-specific)
   H+ + 8-methyl-trans-non-2-enoyl-ACP + NADH -> 8-methyl-nonanoyl-ACP + NAD+  (cytosol)
   Genes: 393126.8.peg.997

46. 6-methyl-trans-hept-2-enoyl-ACPNAD+ oxidoreductase (A-specific)
   H+ + 6-methyl-trans-hept-2-enoyl-ACP + NADH -> 6-methyl-heptanoyl-ACP + NAD+  (cytosol)
   Genes: 393126.8.peg.997

47. 4-methyl-trans-pent-2-enoyl-ACPNAD+ oxidoreductase (A-specific)
   H+ + 4-methyl-trans-pent-2-enoyl-ACP + NADH -> 4-methyl-pentanoyl-ACP + NAD+  (cytosol)
   Genes: 393126.8.peg.997

48. 3-methylbutanoyl-ACPmalonyl-[acyl-carrier-protein] C-acyltransferase (decarboxylating)
   H+ + Malonyl-[acyl-carrier protein] + 3-methylbutanoyl-ACP,isovaleryl-ACP -> acyl carrier protein + CO2 + 5-methyl-3-oxo-hexanoyl-ACP  (cytosol)
   Genes: 393126.8.peg.2291 and 393126.8.peg.2290

49. 5-methyl-3-oxo-hexanoyl-ACPNADP+ oxidoreductase
   H+ + NADPH + 5-methyl-3-oxo-hexanoyl-ACP <-> NADP+ + 5-methyl-3-hydroxy-hexanoyl-ACP  (cytosol)
   Genes: 393126.8.peg.350 or 393126.8.peg.1470 or 393126.8.peg.1893

50. 5-methyl-3-hydroxy-hexanoyl-ACP hydro-lyase
   5-methyl-3-hydroxy-hexanoyl-ACP -> H2O + 5-methyl-trans-hex-2-enoyl-ACP  (cytosol)
   Genes: 393126.8.peg.2614

51. 5mthex2eACP[c][e]:nad[c]P+ oxidoreductase (A-specific)
   H+ + NADPH + 5-methyl-trans-hex-2-enoyl-ACP -> NADP+ + 5-methyl-hexanoyl-ACP  (cytosol)
   Genes: 393126.8.peg.1771

52. 5-methyl-hexanoyl-ACPmalonyl-[acyl-carrier-protein] C-acyltransferase (decarboxylating)
   H+ + Malonyl-[acyl-carrier protein] + 5-methyl-hexanoyl-ACP -> acyl carrier protein + CO2 + 7-methyl-3-oxo-octanoyl-ACP  (cytosol)
   Genes: 393126.8.peg.2291 and 393126.8.peg.2290

53. 7-methyl-3-oxo-octanoyl-ACPNADP+ oxidoreductase
   H+ + NADPH + 7-methyl-3-oxo-octanoyl-ACP <-> NADP+ + 7-methyl-3-hydroxy-octanoyl-ACP  (cytosol)
   Genes: 393126.8.peg.350 or 393126.8.peg.1470 or 393126.8.peg.1893

54. 7-methyl-3-hydroxy-octanoyl-ACP hydro-lyase
   7-methyl-3-hydroxy-octanoyl-ACP -> H2O + 7-methyl-trans-oct-2-enoyl-ACP  (cytosol)
   Genes: 393126.8.peg.2614

55. 7mtoct2eACP[c][e]:nad[c]P+ oxidoreductase (A-specific)
   H+ + NADPH + 7-methyl-trans-oct-2-enoyl-ACP -> NADP+ + 7-methyl-octanoyl-ACP  (cytosol)
   Genes: 393126.8.peg.1771

56. 7-methyl-octanoyl-ACPmalonyl-[acyl-carrier-protein] C-acyltransferase (decarboxylating)
   H+ + Malonyl-[acyl-carrier protein] + 7-methyl-octanoyl-ACP -> acyl carrier protein + CO2 + 9-methyl-3-oxo-decanoyl-ACP  (cytosol)
   Genes: 393126.8.peg.2291 and 393126.8.peg.2290

57. 9-methyl-3-oxo-decanoyl-ACPNADP+ oxidoreductase
   H+ + NADPH + 9-methyl-3-oxo-decanoyl-ACP <-> NADP+ + 9-methyl-3-hydroxy-decanoyl-ACP  (cytosol)
   Genes: 393126.8.peg.350 or 393126.8.peg.1470 or 393126.8.peg.1893

58. 9-methyl-3-hydroxy-decanoyl-ACP hydro-lyase
   9-methyl-3-hydroxy-decanoyl-ACP -> H2O + 9-methyl-trans-dec-2-enoyl-ACP  (cytosol)
   Genes: 393126.8.peg.2614

59. 9mtdec2eACP[c][e]:nad[c]P+ oxidoreductase (A-specific
   H+ + NADPH + 9-methyl-trans-dec-2-enoyl-ACP -> NADP+ + 9-methyl-decanoyl-ACP  (cytosol)
   Genes: 393126.8.peg.1771

60. 9-methyl-decanoyl-ACPmalonyl-[acyl-carrier-protein] C-acyltransferase (decarboxylating)
   H+ + Malonyl-[acyl-carrier protein] + 9-methyl-decanoyl-ACP -> acyl carrier protein + CO2 + 11-methyl-3-oxo-dodecanoyl-ACP  (cytosol)
   Genes: 393126.8.peg.2291 and 393126.8.peg.2290

61. 11-methyl-3-oxo-dodecanoyl-ACPNADP+ oxidoreductase
   H+ + NADPH + 11-methyl-3-oxo-dodecanoyl-ACP <-> NADP+ + 11-methyl-3-hydroxy-dodecanoyl-ACP  (cytosol)
   Genes: 393126.8.peg.350 or 393126.8.peg.1470 or 393126.8.peg.1893

62. 11-methyl-3-hydroxy-dodecanoyl-ACP hydro-lyase
   11-methyl-3-hydroxy-dodecanoyl-ACP -> H2O + 11-methyl-trans-dodec-2-enoyl-ACP  (cytosol)
   Genes: 393126.8.peg.2614

63. 11mtddec2eACP[c][e]:nad[c]P+ oxidoreductase (A-specific)
   H+ + NADPH + 11-methyl-trans-dodec-2-enoyl-ACP -> NADP+ + 11-methyl-dodecanoyl-ACP  (cytosol)
   Genes: 393126.8.peg.1771

64. 11-methyl-dodecanoyl-ACPmalonyl-[acyl-carrier-protein] C-acyltransferase (decarboxylating)
   H+ + Malonyl-[acyl-carrier protein] + 11-methyl-dodecanoyl-ACP -> acyl carrier protein + CO2 + 13-methyl-3-oxo-tetra-decanoyl-ACP  (cytosol)
   Genes: 393126.8.peg.2291 and 393126.8.peg.2290

65. 13-methyl-3-oxo-tetra-decanoyl-ACPNADP+ oxidoreductase
   H+ + NADPH + 13-methyl-3-oxo-tetra-decanoyl-ACP <-> NADP+ + 13-methyl-3-hydroxy-tetra-decanoyl-ACP  (cytosol)
   Genes: 393126.8.peg.350 or 393126.8.peg.1470 or 393126.8.peg.1893

66. 13-methyl-3-hydroxy-tetra-decanoyl-ACP hydro-lyase
   13-methyl-3-hydroxy-tetra-decanoyl-ACP -> H2O + 13-methyl-trans-tetra-dec-2-enoyl-ACP  (cytosol)
   Genes: 393126.8.peg.2614

67. 13mtmrs2eACP[c][e]:nad[c]P+ oxidoreductase (A-specific)
   H+ + NADPH + 13-methyl-trans-tetra-dec-2-enoyl-ACP -> NADP+ + 13-methyl-tetra-decanoyl-ACP  (cytosol)
   Genes: 393126.8.peg.1771

68. 13-methyl-tetra-decanoyl-ACPmalonyl-[acyl-carrier-protein] C-acyltransferase (decarboxylating)
   H+ + Malonyl-[acyl-carrier protein] + 13-methyl-tetra-decanoyl-ACP -> acyl carrier protein + CO2 + 15-methyl-3-oxo-hexa-decanoyl-ACP  (cytosol)
   Genes: 393126.8.peg.2291 and 393126.8.peg.2290

69. 15-methyl-3-oxo-hexa-decanoyl-ACPNADP+ oxidoreductase
   H+ + NADPH + 15-methyl-3-oxo-hexa-decanoyl-ACP <-> NADP+ + 15-methyl-3-hydroxy-hexa-decanoyl-ACP  (cytosol)
   Genes: 393126.8.peg.350 or 393126.8.peg.1470 or 393126.8.peg.1893

70. 15-methyl-3-hydroxy-hexa-decanoyl-ACP hydro-lyase
   15-methyl-3-hydroxy-hexa-decanoyl-ACP -> H2O + 15-methyl-trans-hexa-dec-2-enoyl-ACP  (cytosol)
   Genes: 393126.8.peg.2614

71. 15mtpalm2eACP[c][e]:nad[c]P+ oxidoreductase (A-specific)
   H+ + NADPH + 15-methyl-trans-hexa-dec-2-enoyl-ACP -> NADP+ + 15-methyl-hexa-decanoyl-ACP  (cytosol)
   Genes: 393126.8.peg.1771

72. 15-methyl-trans-hexa-dec-2-enoyl-ACPNAD+ oxidoreductase (A-specific)
   H+ + 15-methyl-trans-hexa-dec-2-enoyl-ACP + NADH -> NAD+ + 15-methyl-hexa-decanoyl-ACP  (cytosol)
   Genes: 393126.8.peg.997

73. 13-methyl-trans-tetra-dec-2-enoyl-ACPNAD+ oxidoreductase (A-specific)
   H+ + 13-methyl-trans-tetra-dec-2-enoyl-ACP + NADH -> 13-methyl-tetra-decanoyl-ACP + NAD+  (cytosol)
   Genes: 393126.8.peg.997

74. 11-methyl-trans-dodec-2-enoyl-ACPNAD+ oxidoreductase (A-specific)
   H+ + 11-methyl-trans-dodec-2-enoyl-ACP + NADH -> 11-methyl-dodecanoyl-ACP + NAD+  (cytosol)
   Genes: 393126.8.peg.997

75. 9-methyl-trans-dec-2-enoyl-ACPNAD+ oxidoreductase (A-specific)
   H+ + 9-methyl-trans-dec-2-enoyl-ACP + NADH -> 9-methyl-decanoyl-ACP + NAD+  (cytosol)
   Genes: 393126.8.peg.997

76. 7-methyl-trans-oct-2-enoyl-ACPNAD+ oxidoreductase (A-specific)
   H+ + 7-methyl-trans-oct-2-enoyl-ACP + NADH -> 7-methyl-octanoyl-ACP + NAD+  (cytosol)
   Genes: 393126.8.peg.997

77. 5-methyl-trans-hex-2-enoyl-ACPNAD+ oxidoreductase (A-specific)
   H+ + 5-methyl-trans-hex-2-enoyl-ACP + NADH -> 5-methyl-hexanoyl-ACP + NAD+  (cytosol)
   Genes: 393126.8.peg.997

78. 4-methyl-3-oxo-hexanoyl-ACPmalonyl-[acyl-carrier-protein] C-acyltransferase (decarboxylating)
   H+ + 2-methylbutanoyl-ACP,2-methylbutyryl-ACP + Malonyl-[acyl-carrier protein] -> acyl carrier protein + CO2 + 4-methyl-3-oxo-hexanoyl-ACP  (cytosol)
   Genes: 393126.8.peg.2291 and 393126.8.peg.2290

79. 4-methyl-3-oxo-hexanoyl-ACPNADP+ oxidoreductase
   H+ + NADPH + 4-methyl-3-oxo-hexanoyl-ACP <-> NADP+ + 4-methyl-3-hydroxy-hexanoyl-ACP  (cytosol)
   Genes: 393126.8.peg.350 or 393126.8.peg.1470 or 393126.8.peg.1893

80. 4-methyl-3-hydroxy-hexanoyl-ACP hydro-lyase
   4-methyl-3-hydroxy-hexanoyl-ACP -> H2O + 4-methyl-trans-hex-2-enoyl-ACP  (cytosol)
   Genes: 393126.8.peg.2614

81. 4mthex2eACP[c][e]:nad[c]P+ oxidoreductase (A-specific)
   H+ + NADPH + 4-methyl-trans-hex-2-enoyl-ACP -> NADP+ + 4-methyl-hexanoyl-ACP  (cytosol)
   Genes: 393126.8.peg.1771

82. 4-methyl-hexanoyl-ACPmalonyl-[acyl-carrier-protein] C-acyltransferase (decarboxylating)
   H+ + Malonyl-[acyl-carrier protein] + 4-methyl-hexanoyl-ACP -> acyl carrier protein + CO2 + 6-methyl-3-oxo-octanoyl-ACP  (cytosol)
   Genes: 393126.8.peg.2291 and 393126.8.peg.2290

83. 6-methyl-3-oxo-octanoyl-ACPNADP+ oxidoreductase
   H+ + NADPH + 6-methyl-3-oxo-octanoyl-ACP <-> NADP+ + 6-methyl-3-hydroxy-octanoyl-ACP  (cytosol)
   Genes: 393126.8.peg.350 or 393126.8.peg.1470 or 393126.8.peg.1893

84. 6-methyl-3-hydroxy-octanoyl-ACP hydro-lyase
   6-methyl-3-hydroxy-octanoyl-ACP -> H2O + 6-methyl-trans-oct-2-enoyl-ACP  (cytosol)
   Genes: 393126.8.peg.2614

85. 6mtoct2eACP[c][e]:nad[c]P+ oxidoreductase (A-specific)
   H+ + NADPH + 6-methyl-trans-oct-2-enoyl-ACP -> NADP+ + 6-methyl-octanoyl-ACP  (cytosol)
   Genes: 393126.8.peg.1771

86. 6-methyl-octanoyl-ACPmalonyl-[acyl-carrier-protein] C-acyltransferase (decarboxylating)
   H+ + Malonyl-[acyl-carrier protein] + 6-methyl-octanoyl-ACP -> acyl carrier protein + CO2 + 8-methyl-3-oxo-decanoyl-ACP  (cytosol)
   Genes: 393126.8.peg.2291 and 393126.8.peg.2290

87. 8-methyl-3-oxo-decanoyl-ACPNADP+ oxidoreductase
   H+ + NADPH + 8-methyl-3-oxo-decanoyl-ACP <-> NADP+ + 8-methyl-3-hydroxy-decanoyl-ACP  (cytosol)
   Genes: 393126.8.peg.350 or 393126.8.peg.1470 or 393126.8.peg.1893

88. 8-methyl-3-hydroxy-decanoyl-ACP hydro-lyase
   8-methyl-3-hydroxy-decanoyl-ACP -> H2O + 8-methyl-trans-dec-2-enoyl-ACP  (cytosol)
   Genes: 393126.8.peg.2614

89. 8mtdec2eACP[c][e]:nad[c]P+ oxidoreductase (A-specific)
   H+ + NADPH + 8-methyl-trans-dec-2-enoyl-ACP -> NADP+ + 8-methyl-decanoyl-ACP  (cytosol)
   Genes: 393126.8.peg.1771

90. 8-methyl-decanoyl-ACPmalonyl-[acyl-carrier-protein] C-acyltransferase (decarboxylating)
   H+ + Malonyl-[acyl-carrier protein] + 8-methyl-decanoyl-ACP -> acyl carrier protein + CO2 + 10-methyl-3-oxo-dodecanoyl-ACP  (cytosol)
   Genes: 393126.8.peg.2291 and 393126.8.peg.2290

91. 10-methyl-3-oxo-dodecanoyl-ACPNADP+ oxidoreductase
   H+ + NADPH + 10-methyl-3-oxo-dodecanoyl-ACP <-> NADP+ + 10-methyl-3-hydroxy-dodecanoyl-ACP  (cytosol)
   Genes: 393126.8.peg.350 or 393126.8.peg.1470 or 393126.8.peg.1893

92. 10-methyl-3-hydroxy-dodecanoyl-ACP hydro-lyase
   10-methyl-3-hydroxy-dodecanoyl-ACP -> H2O + 10-methyl-trans-dodec-2-enoyl-ACP  (cytosol)
   Genes: 393126.8.peg.2614

93. 10mtddec2eACP[c][e]:nad[c]P+ oxidoreductase (A-specific)
   H+ + NADPH + 10-methyl-trans-dodec-2-enoyl-ACP -> NADP+ + 10-methyl-dodecanoyl-ACP  (cytosol)
   Genes: 393126.8.peg.1771

94. 10-methyl-dodecanoyl-ACPmalonyl-[acyl-carrier-protein] C-acyltransferase (decarboxylating)
   H+ + Malonyl-[acyl-carrier protein] + 10-methyl-dodecanoyl-ACP -> acyl carrier protein + CO2 + 12-methyl-3-oxo-tetra-decanoyl-ACP  (cytosol)
   Genes: 393126.8.peg.2291 and 393126.8.peg.2290

95. 12-methyl-3-oxo-tetra-decanoyl-ACPNADP+ oxidoreductase
   H+ + NADPH + 12-methyl-3-oxo-tetra-decanoyl-ACP <-> NADP+ + 12-methyl-3-hydroxy-tetra-decanoyl-ACP  (cytosol)
   Genes: 393126.8.peg.350 or 393126.8.peg.1470 or 393126.8.peg.1893

96. 12-methyl-3-hydroxy-tetra-decanoyl-ACP hydro-lyase
   12-methyl-3-hydroxy-tetra-decanoyl-ACP -> H2O + 12-methyl-trans-tetra-dec-2-enoyl-ACP  (cytosol)
   Genes: 393126.8.peg.2614

97. 12mtmrs2eACP[c][e]:nad[c]P+ oxidoreductase (A-specific)
   H+ + NADPH + 12-methyl-trans-tetra-dec-2-enoyl-ACP -> NADP+ + 12-methyl-tetra-decanoyl-ACP  (cytosol)
   Genes: 393126.8.peg.1771

98. 12-methyl-tetra-decanoyl-ACPmalonyl-[acyl-carrier-protein] C-acyltransferase (decarboxylating)
   H+ + Malonyl-[acyl-carrier protein] + 12-methyl-tetra-decanoyl-ACP -> acyl carrier protein + CO2 + 14-methyl-3-oxo-hexa-decanoyl-ACP  (cytosol)
   Genes: 393126.8.peg.2291 and 393126.8.peg.2290

99. 14-methyl-3-oxo-hexa-decanoyl-ACPNADP+ oxidoreductase
   H+ + NADPH + 14-methyl-3-oxo-hexa-decanoyl-ACP <-> NADP+ + 14-methyl-3-hydroxy-hexa-decanoyl-ACP  (cytosol)
   Genes: 393126.8.peg.350 or 393126.8.peg.1470 or 393126.8.peg.1893

100. 14-methyl-3-hydroxy-hexa-decanoyl-ACP hydro-lyase
   14-methyl-3-hydroxy-hexa-decanoyl-ACP -> H2O + 14-methyl-trans-hexa-dec-2-enoyl-ACP  (cytosol)
   Genes: 393126.8.peg.2614

101. 14mtpalm2eACP[c][e]:nad[c]P+ oxidoreductase (A-specific)
   H+ + NADPH + 14-methyl-trans-hexa-dec-2-enoyl-ACP -> NADP+ + 14-methyl-hexa-decanoyl-ACP  (cytosol)
   Genes: 393126.8.peg.1771

102. 14-methyl-trans-hexa-dec-2-enoyl-ACPNAD+ oxidoreductase (A-specific)
   H+ + 14-methyl-trans-hexa-dec-2-enoyl-ACP + NADH -> NAD+ + 14-methyl-hexa-decanoyl-ACP  (cytosol)
   Genes: 393126.8.peg.997

103. 12-methyl-trans-tetra-dec-2-enoyl-ACPNAD+ oxidoreductase (A-specific)
   H+ + 12-methyl-trans-tetra-dec-2-enoyl-ACP + NADH -> 12-methyl-tetra-decanoyl-ACP + NAD+  (cytosol)
   Genes: 393126.8.peg.997

104. 10-methyl-trans-dodec-2-enoyl-ACPNAD+ oxidoreductase (A-specific)
   H+ + 10-methyl-trans-dodec-2-enoyl-ACP + NADH -> 10-methyl-dodecanoyl-ACP + NAD+  (cytosol)
   Genes: 393126.8.peg.997

105. 8-methyl-trans-dec-2-enoyl-ACPNAD+ oxidoreductase (A-specific)
   H+ + 8-methyl-trans-dec-2-enoyl-ACP + NADH -> 8-methyl-decanoyl-ACP + NAD+  (cytosol)
   Genes: 393126.8.peg.997

106. 6-methyl-trans-oct-2-enoyl-ACPNAD+ oxidoreductase (A-specific)
   H+ + 6-methyl-trans-oct-2-enoyl-ACP + NADH -> 6-methyl-octanoyl-ACP + NAD+  (cytosol)
   Genes: 393126.8.peg.997

107. 4-methyl-trans-hex-2-enoyl-ACPNAD+ oxidoreductase (A-specific)
   H+ + 4-methyl-trans-hex-2-enoyl-ACP + NADH -> 4-methyl-hexanoyl-ACP + NAD+  (cytosol)
   Genes: 393126.8.peg.997

108. beta-ketoacyl-ACP synthase, EC 2.3.1.-, 2.3.1.179, 2.3.1.180
   H+ + Malonyl-[acyl-carrier protein] + Acetyl-ACP -> acyl carrier protein + CO2 + Acetoacetyl-ACP  (cytosol)
   Genes: 393126.8.peg.2291 and 393126.8.peg.2290

109. 3-oxoacyl-[acyl-carrier-protein] reductase (n-C4:0), EC 1.1.1.100
   H+ + NADPH + Acetoacetyl-ACP <-> NADP+ + (3R)-3-Hydroxyacyl-[acyl-carrier protein]  (cytosol)
   Genes: 393126.8.peg.350 or 393126.8.peg.1470 or 393126.8.peg.1893

110. 3-hydroxyacyl-[acyl-carrier-protein] dehydratase (n-C4:0), EC 4.2.1.58
   (3R)-3-Hydroxyacyl-[acyl-carrier protein] -> H2O + But-2-enoyl-[acyl-carrier protein]  (cytosol)
   Genes: 393126.8.peg.2614

111. enoyl-[acyl-carrier-protein] reductase (NADH) (n-C4:0), EC 2.3.1.-
   H+ + But-2-enoyl-[acyl-carrier protein] + NADH -> Butyryl-ACP (n-C4:0ACP) + NAD+  (cytosol)
   Genes: 393126.8.peg.997

112. 3-oxoacyl-[acyl-carrier-protein] synthase (n-C6:0), EC 2.3.1.86
   H+ + Malonyl-[acyl-carrier protein] + Butyryl-ACP (n-C4:0ACP) -> acyl carrier protein + CO2 + 3-Oxohexanoyl-[acyl-carrier protein]  (cytosol)
   Genes: 393126.8.peg.2291 and 393126.8.peg.2290

113. 3-oxoacyl-[acyl-carrier-protein] reductase (n-C6:0), EC 1.1.1.100, 2.3.1.-, 2.3.1.85
   H+ + NADPH + 3-Oxohexanoyl-[acyl-carrier protein] <-> NADP+ + (R)-3-Hydroxyhexanoyl-[acyl-carrier protein]  (cytosol)
   Genes: 393126.8.peg.350 or 393126.8.peg.1470 or 393126.8.peg.1893

114. 3-hydroxyacyl-[acyl-carrier-protein] dehydratase (n-C6:0), EC 2.3.1.-, 2.3.1.85, 2.3.1.86
   (R)-3-Hydroxyhexanoyl-[acyl-carrier protein] -> H2O + trans-Hex-2-enoyl-[acyl-carrier protein]  (cytosol)
   Genes: 393126.8.peg.2614

115. enoyl-[acyl-carrier-protein] reductase (NADH) (n-C6:0), EC 2.3.1.-
   H+ + trans-Hex-2-enoyl-[acyl-carrier protein] + NADH -> Hexanoyl-ACP (n-C6:0ACP) + NAD+  (cytosol)
   Genes: 393126.8.peg.997

116. 3-oxoacyl-[acyl-carrier-protein] synthase (n-C8:0), EC 2.3.1.86
   H+ + Malonyl-[acyl-carrier protein] + Hexanoyl-ACP (n-C6:0ACP) -> acyl carrier protein + CO2 + 3-Oxooctanoyl-[acyl-carrier protein]  (cytosol)
   Genes: 393126.8.peg.2291 and 393126.8.peg.2290

117. 3-oxoacyl-[acyl-carrier-protein] reductase (n-C8:0), EC 1.1.1.100, 2.3.1.-, 2.3.1.85
   H+ + NADPH + 3-Oxooctanoyl-[acyl-carrier protein] <-> NADP+ + (R)-3-Hydroxyoctanoyl-[acyl-carrier protein]  (cytosol)
   Genes: 393126.8.peg.350 or 393126.8.peg.1470 or 393126.8.peg.1893

118. 3-hydroxyacyl-[acyl-carrier-protein] dehydratase (n-C8:0), EC 2.3.1.-, 2.3.1.85, 2.3.1.86
   (R)-3-Hydroxyoctanoyl-[acyl-carrier protein] -> H2O + trans-Oct-2-enoyl-[acyl-carrier protein]  (cytosol)
   Genes: 393126.8.peg.2614

119. enoyl-[acyl-carrier-protein] reductase (NADH) (n-C8:0), EC 2.3.1.-
   H+ + trans-Oct-2-enoyl-[acyl-carrier protein] + NADH -> Octanoyl-ACP (n-C8:0ACP) + NAD+  (cytosol)
   Genes: 393126.8.peg.997

120. 3-oxoacyl-[acyl-carrier-protein] synthase (n-C10:0), EC 2.3.1.86
   H+ + Malonyl-[acyl-carrier protein] + Octanoyl-ACP (n-C8:0ACP) -> acyl carrier protein + CO2 + 3-Oxodecanoyl-[acyl-carrier protein]  (cytosol)
   Genes: 393126.8.peg.2291 and 393126.8.peg.2290

121. 3-oxoacyl-[acyl-carrier-protein] reductase (n-C10:0), EC 1.1.1.100, 2.3.1.-, 2.3.1.85
   H+ + NADPH + 3-Oxodecanoyl-[acyl-carrier protein] <-> NADP+ + (R)-3-Hydroxydecanoyl-[acyl-carrier protein]  (cytosol)
   Genes: 393126.8.peg.350 or 393126.8.peg.1470 or 393126.8.peg.1893

122. 3-hydroxyacyl-[acyl-carrier-protein] dehydratase (n-C10:0), EC 2.3.1.-, 2.3.1.85, 2.3.1.86
   (R)-3-Hydroxydecanoyl-[acyl-carrier protein] -> H2O + trans-Dec-2-enoyl-[acyl-carrier protein]  (cytosol)
   Genes: 393126.8.peg.2614

123. enoyl-[acyl-carrier-protein] reductase (NADH) (n-C10:0), EC 2.3.1.-
   H+ + trans-Dec-2-enoyl-[acyl-carrier protein] + NADH -> Decanoyl-ACP (n-C10:0ACP) + NAD+  (cytosol)
   Genes: 393126.8.peg.997

124. 3-oxoacyl-[acyl-carrier-protein] synthase (n-C12:0), EC 2.3.1.86
   H+ + Malonyl-[acyl-carrier protein] + Decanoyl-ACP (n-C10:0ACP) -> acyl carrier protein + CO2 + 3-Oxododecanoyl-[acyl-carrier protein]  (cytosol)
   Genes: 393126.8.peg.2291 and 393126.8.peg.2290

125. 3-oxoacyl-[acyl-carrier-protein] reductase (n-C12:0), EC 1.1.1.100, 2.3.1.-, 2.3.1.85
   H+ + NADPH + 3-Oxododecanoyl-[acyl-carrier protein] <-> NADP+ + (R)-3-Hydroxydodecanoyl-[acyl-carrier protein]  (cytosol)
   Genes: 393126.8.peg.350 or 393126.8.peg.1470 or 393126.8.peg.1893

126. 3-hydroxyacyl-[acyl-carrier-protein] dehydratase (n-C12:0), EC 2.3.1.-, 2.3.1.85, 2.3.1.86
   (R)-3-Hydroxydodecanoyl-[acyl-carrier protein] -> H2O + trans-Dodec-2-enoyl-[acyl-carrier protein]  (cytosol)
   Genes: 393126.8.peg.2614

127. enoyl-[acyl-carrier-protein] reductase (NADH) (n-C12:0), EC 2.3.1.-
   H+ + trans-Dodec-2-enoyl-[acyl-carrier protein] + NADH -> Dodecanoyl-ACP (n-C12:0ACP) + NAD+  (cytosol)
   Genes: 393126.8.peg.997

128. enoyl-[acyl-carrier-protein] reductase (NADPH) (n-C12:0), EC 2.3.1.86
   H+ + NADPH + trans-Dodec-2-enoyl-[acyl-carrier protein] -> NADP+ + Dodecanoyl-ACP (n-C12:0ACP)  (cytosol)
   Genes: 393126.8.peg.1771

129. enoyl-[acyl-carrier-protein] reductase (NADPH) (n-C10:0), EC 2.3.1.86
   H+ + NADPH + trans-Dec-2-enoyl-[acyl-carrier protein] -> NADP+ + Decanoyl-ACP (n-C10:0ACP)  (cytosol)
   Genes: 393126.8.peg.1771

130. enoyl-[acyl-carrier-protein] reductase (NADPH) (n-C8:0), EC 2.3.1.86
   H+ + NADPH + trans-Oct-2-enoyl-[acyl-carrier protein] -> NADP+ + Octanoyl-ACP (n-C8:0ACP)  (cytosol)
   Genes: 393126.8.peg.1771

131. enoyl-[acyl-carrier-protein] reductase (NADPH) (n-C6:0), EC 2.3.1.86
   H+ + NADPH + trans-Hex-2-enoyl-[acyl-carrier protein] -> NADP+ + Hexanoyl-ACP (n-C6:0ACP)  (cytosol)
   Genes: 393126.8.peg.1771

132. enoyl-[acyl-carrier-protein] reductase (NADPH) (n-C4:0), EC 2.3.1.86
   H+ + NADPH + But-2-enoyl-[acyl-carrier protein] -> NADP+ + Butyryl-ACP (n-C4:0ACP)  (cytosol)
   Genes: 393126.8.peg.1771